One subsystem of agita_genomic (mishakula-group/Dechloromonas_agitata_GSM), a genome-scale metabolic model of an organism or community that the file does not name: 3 reactions and 1 gene.

1. Uridine:phosphate alpha-D-ribosyltransferase, EC 2.4.2.2, 2.4.2.3
   Phosphate-c0 + Uridine-c0 ⇌ Ribose 1-phosphate-c0 + Uracil-c0  (cytosol)
   Genes: NZ_KI912532_1_2083391_2083699
   KEGG R01876; MetaNetX MNXR103377

2. Cytidine:orthophosphate alpha-D-ribosyltransferase, EC 2.4.2.2, 2.4.2.3
   Phosphate-c0 + Cytidine-c0 ⇌ Ribose 1-phosphate-c0 + Cytosine-c0  (cytosol)
   Genes: NZ_KI912532_1_2083391_2083699
   KEGG R02296; MetaNetX MNXR103376

3. 5-fluorouridine:phosphate alpha-D-ribosyltransferase, EC 2.4.2.2, 2.4.2.3
   Ribose 1-phosphate-c0 + 5-FU-c0 ⇌ Phosphate-c0 + 5-Fluorouridine  (cytosol)
   Genes: NZ_KI912532_1_2083391_2083699
   KEGG R08229; MetaNetX MNXR111790

Subsystem: pyrimidine ribonucleosides degradation